One subsystem of AGORA2 Enterococcus faecium E2369, a genome-scale metabolic model of Enterococcus faecium E2369, version 2.01: 163 reactions and 116 genes.

1. Demand for ATP, Cytosolic
   ATP + H2O → ADP + H+ + phosphate  (cytosol)
   MetaNetX MNXR892

2. DNA replication
   → DNA replication  (cytosol)
   Genes: OM5_RS17435 and (OM5_RS04265 or OM5_RS13335) and OM5_RS11150 and unknown genes and OM5_RS08765 and OM5_RS08720 and OM5_RS17420 and OM5_RS09020 and OM5_RS17670 and OM5_RS17425 and OM5_RS03960 and OM5_RS16580 and OM5_RS16605 and OM5_RS17440 and OM5_RS08970 and OM5_RS09015 and (OM5_RS06655 or OM5_RS03955) and OM5_RS08760 and OM5_RS09520 and OM5_RS17410 and OM5_RS08845 and OM5_RS03710

3. Protein biosynthesis
   → Protein biosynthesis  (cytosol)
   Genes: OM5_RS04330 and (OM5_RS06540 or OM5_RS13310) and OM5_RS16665 and OM5_RS17530 and OM5_RS17140 and OM5_RS13100 and OM5_RS17125 and OM5_RS16450 and OM5_RS09705 and OM5_RS09995 and OM5_RS11755 and OM5_RS11280 and OM5_RS13375 and OM5_RS03940 and OM5_RS17830 and OM5_RS17135 and OM5_RS17660 and OM5_RS17405 and OM5_RS06465 and OM5_RS17090 and (OM5_RS12925 or OM5_RS04455 or OM5_RS06550) and OM5_RS17120 and OM5_RS03945 and OM5_RS15315 and OM5_RS03950 and OM5_RS04915 and OM5_RS09700 and OM5_RS17115 and OM5_RS12875 and OM5_RS17100 and OM5_RS17415 and OM5_RS17195 and OM5_RS09695 and OM5_RS17050 and OM5_RS17555 and OM5_RS05130 and OM5_RS17395 and OM5_RS06135 and OM5_RS17150 and OM5_RS09525 and OM5_RS17110 and OM5_RS16460 and OM5_RS10910 and unknown gene and OM5_RS17145 and OM5_RS13105 and OM5_RS17175 and OM5_RS04305 and OM5_RS16275 and OM5_RS05125 and OM5_RS17080 and OM5_RS17170 and OM5_RS12880 and OM5_RS17085 and OM5_RS17190 and OM5_RS04745 and OM5_RS11420 and OM5_RS05175 and OM5_RS17515 and OM5_RS17095 and (OM5_RS06535 or OM5_RS11540 or OM5_RS17105) and OM5_RS17075 and OM5_RS17055 and OM5_RS04720 and OM5_RS17160 and OM5_RS17155 and OM5_RS12235 and OM5_RS17840 and OM5_RS17165 and OM5_RS17130 and OM5_RS17445 and OM5_RS11090 and OM5_RS17035 and OM5_RS06470 and OM5_RS17045 and OM5_RS12885 and OM5_RS11760

4. RNA transcription
   → RNA transcription  (cytosol)
   Genes: OM5_RS08875 and OM5_RS17040 and OM5_RS08725 and OM5_RS06385 and (OM5_RS07875 or OM5_RS06380) and OM5_RS16010 and OM5_RS11145 and OM5_RS04255 and unknown genes and OM5_RS16005 and OM5_RS04725 and OM5_RS17450

Boundary reactions, cytosol, leaves the system: 2-(Hydroxymethyl)phenol; 4-Hydroxy-benzyl alcohol; 5-deoxyribose; Hydroquinone; Sodium; teichuronic acid (GlcA + GalNac, 45 repeating unit).

Boundary reactions, cytosol, both ways: 4,5-dihydroxy-2,3-pentanedione; Produced biomass; Peptidoglycan polymer (n-1 subunits).

Boundary reactions, extracellular space, both ways: 1,2-Diacyl-sn-glycerol (dioctadecanoyl, n-C18:0); 1,5-Diaminopentane; 2-Oxobutanoate; L-dopa; 4-Aminobutanoate; 4-Amino-5-hydroxymethyl-2-methylpyrimidine; 7-Aminoclonazepam; chenodeoxycholate; Acetate; Acetaldehyde; N-acetyl-D-glucosamine; (R)-Acetoin; Adenosine; Adenosylcobalamin; D-alanine; L-alanine; L-alanyl-L-aspartate; L-alanyl-L-glutamine; L-alanyl-L-glutamate; L-alanylglycine; L-alanyl-L-histidine; L-alanyl-L-leucine; L-alanyl-L-threonine; 7-Amino Nitrozepam; L-arabinose; Arabinotriose; Arbutin; L-arginine; Arsenobetaine; Biotin; calcium(2+); Cadmium; cellobiose; L-cysteinylglycine; Chloramphenicol; Choline; Cholate; Choline sulfate; Chloride; Carbon dioxide; Co2+; L-Carnitine; crotonobetaine; Cu2+; Clonazepam; Gemcitabine; 2,2-Difluorodeoxyuridine; glycochenodeoxycholate; 1,4-Dihydroxy-2-naphthoate; Dopamine; 2-deoxy-D-ribose; Ethanol; Fe2+; Fe3+; Ferrichrome; Folate; Formate; D-Fructose; D-Galactose; galactitol; D-Glucosamine; gamma-butyrobetaine; glycocholate; D-glucose; L-glutamine; L-glutamate; Glycine; Glycyl-L-asparagine; Glycyl-L-aspartate; glycine betaine; Glycerol; Gly-Cys; Glycyl-L-glutamine; Glycyl-L-glutamate; Glycylleucine; Glycyl-L-methionine; Glycylphenylalanine; Glycylproline; Glycyl-L-tyrosine; proton; Water; Hg2+; L-histidine; Hypoxanthine; L-isoleucine; potassium; Kestose (2 fru, 1 glc inulin-type fructo-oligosaccharide); Kestopentaose (4 fru, 1 glc inulin-type fructo-oligosaccharide); Kestotetraose (3 fru, 1 glc inulin-type fructo-oligosaccharide); D-lactate; L-lactate; Lactulose; Lactose; L-leucine; L-lysine; Maltose; Maltohexaose; maltotriose; D-Mannose; mannotriose (beta-1,4); D-Methionine; L-methionine; L-methionyl-L-alanine; L-methionine-R-sulfoxide; L-Methionine Sulfoxide; magnesium; Mn2+; D-Mannitol; Menaquinone 7; Menaquinone 8; Sodium; Nicotinate; Nitrosochloramphenicol; Ammonium; Nitrite; Nitrazepam, Benzalin, Neozepam; O2; Ornithine; Lead; Protoheme; hydrogenphosphate; (R)-Pantothenate; L-proline; Putrescine; Ubiquinone-8; D-ribose; Riboflavin; Salicin; D-glucitol; D-serine; L-serine; Siroheme; sulfate; Spermidine; Succinate; Sucrose; Taurine; taurocholate; taurochenodeoxycholate; Thiamin; L-threonine; Trehalose; L-tryptophan; Tyramine; L-tyrosine; uracil; L-valine; Xanthine; aldehydo-D-xylose; Zinc.

Genes: OM5_RS17435, OM5_RS04265, OM5_RS13335, OM5_RS11150, OM5_RS08765, OM5_RS08720, OM5_RS17420, OM5_RS09020, OM5_RS17670, OM5_RS17425, OM5_RS03960, OM5_RS16580, OM5_RS16605, OM5_RS17440, OM5_RS08970, OM5_RS09015, OM5_RS06655, OM5_RS03955, OM5_RS08760, OM5_RS09520, OM5_RS17410, OM5_RS08845, OM5_RS03710, OM5_RS04330, OM5_RS06540, OM5_RS13310, OM5_RS16665, OM5_RS17530, OM5_RS17140, OM5_RS13100, OM5_RS17125, OM5_RS16450, OM5_RS09705, OM5_RS09995, OM5_RS11755, OM5_RS11280, OM5_RS13375, OM5_RS03940, OM5_RS17830, OM5_RS17135, OM5_RS17660, OM5_RS17405, OM5_RS06465, OM5_RS17090, OM5_RS12925, OM5_RS04455, OM5_RS06550, OM5_RS17120, OM5_RS03945, OM5_RS15315, OM5_RS03950, OM5_RS04915, OM5_RS09700, OM5_RS17115, OM5_RS12875, OM5_RS17100, OM5_RS17415, OM5_RS17195, OM5_RS09695, OM5_RS17050, OM5_RS17555, OM5_RS05130, OM5_RS17395, OM5_RS06135, OM5_RS17150, OM5_RS09525, OM5_RS17110, OM5_RS16460, OM5_RS10910, OM5_RS17145, OM5_RS13105, OM5_RS17175, OM5_RS04305, OM5_RS16275, OM5_RS05125, OM5_RS17080, OM5_RS17170, OM5_RS12880, OM5_RS17085, OM5_RS17190, OM5_RS04745, OM5_RS11420, OM5_RS05175, OM5_RS17515, OM5_RS17095, OM5_RS06535, OM5_RS11540, OM5_RS17105, OM5_RS17075, OM5_RS17055, OM5_RS04720, OM5_RS17160, OM5_RS17155, OM5_RS12235, OM5_RS17840, OM5_RS17165, OM5_RS17130, OM5_RS17445, OM5_RS11090, OM5_RS17035, OM5_RS06470, OM5_RS17045, OM5_RS12885, OM5_RS11760, OM5_RS08875, OM5_RS17040, OM5_RS08725, OM5_RS06385, OM5_RS07875, OM5_RS06380, OM5_RS16010, OM5_RS11145, OM5_RS04255, OM5_RS16005, OM5_RS04725, OM5_RS17450

Subsystem: Exchange/demand reaction